One subsystem of AGORA 1.03 Oxalobacter formigenes OXCC13, a genome-scale metabolic model of Oxalobacter formigenes OXCC13: 18 reactions and 4 genes.

1. Hydrolysis of L-alanyl-L-aspartate
   L-alanyl-L-aspartate + H2O ⇌ L-alanine + L-aspartate(1-)  (cytosol)
   Genes: 556269.4.peg.1244 or 556269.4.peg.1377 or 556269.4.peg.1549 or 556269.4.peg.319

2. Hydrolysis of L-alanyl-L-glutamine
   L-alanyl-L-glutamine + H2O ⇌ L-alanine + L-glutamine  (cytosol)
   Genes: 556269.4.peg.1244 or 556269.4.peg.1377 or 556269.4.peg.1549 or 556269.4.peg.319

3. Hydrolysis of L-alanyl-L-glutamate
   L-alanyl-L-glutamate + H2O ⇌ L-alanine + L-glutamate(1-)  (cytosol)
   Genes: 556269.4.peg.1244 or 556269.4.peg.1377 or 556269.4.peg.1549 or 556269.4.peg.319

4. Hydrolysis of L-alanylglycine
   L-alanylglycine + H2O ⇌ L-alanine + Glycine  (cytosol)
   Genes: 556269.4.peg.1244 or 556269.4.peg.1377 or 556269.4.peg.1549 or 556269.4.peg.319

5. Hydrolysis of L-alanyl-L-histidine
   L-alanyl-L-histidine + H2O ⇌ L-alanine + L-histidine  (cytosol)
   Genes: 556269.4.peg.1244 or 556269.4.peg.1377 or 556269.4.peg.1549 or 556269.4.peg.319

6. Hydrolysis of L-alanyl-L-leucine
   L-alanyl-L-leucine + H2O ⇌ L-alanine + L-leucine  (cytosol)
   Genes: 556269.4.peg.1244 or 556269.4.peg.1377 or 556269.4.peg.1549 or 556269.4.peg.319

7. Hydrolysis of L-alanyl-L-threonine
   L-alanyl-L-threonine + H2O ⇌ L-alanine + L-threonine  (cytosol)
   Genes: 556269.4.peg.1244 or 556269.4.peg.1377 or 556269.4.peg.1549 or 556269.4.peg.319

8. Hydrolysis of L-methionyl-L-alanine
   H2O + L-methionyl-L-alanine ⇌ L-alanine + L-methionine  (cytosol)
   Genes: 556269.4.peg.1244 or 556269.4.peg.1377 or 556269.4.peg.1549 or 556269.4.peg.319

9. Hydrolysis of Glycyl-L-methionine
   Glycyl-L-methionine + H2O ⇌ Glycine + L-methionine  (cytosol)
   Genes: 556269.4.peg.1244 or 556269.4.peg.1377 or 556269.4.peg.1549 or 556269.4.peg.319

10. Hydrolysis of Glycyl-L-asparagine
   Glycyl-L-asparagine + H2O ⇌ L-asparagine + Glycine  (cytosol)
   Genes: 556269.4.peg.1244 or 556269.4.peg.1377 or 556269.4.peg.1549 or 556269.4.peg.319

11. Hydrolysis of Glycyl-L-aspartate
   Glycyl-L-aspartate + H2O ⇌ L-aspartate(1-) + Glycine  (cytosol)
   Genes: 556269.4.peg.1244 or 556269.4.peg.1377 or 556269.4.peg.1549 or 556269.4.peg.319

12. Hydrolysis of Glycyl-L-glutamine
   Glycyl-L-glutamine + H2O ⇌ L-glutamine + Glycine  (cytosol)
   Genes: 556269.4.peg.1244 or 556269.4.peg.1377 or 556269.4.peg.1549 or 556269.4.peg.319

13. Hydrolysis of Glycyl-L-glutamate
   Glycyl-L-glutamate + H2O ⇌ L-glutamate(1-) + Glycine  (cytosol)
   Genes: 556269.4.peg.1244 or 556269.4.peg.1377 or 556269.4.peg.1549 or 556269.4.peg.319

14. Hydrolysis of Glycylleucine, EC 3.4.11.2
   Glycylleucine + H2O ⇌ Glycine + L-leucine  (cytosol)
   Genes: 556269.4.peg.1244 or 556269.4.peg.1377 or 556269.4.peg.1549 or 556269.4.peg.319

15. Hydrolysis of Glycylphenylalanine, EC 3.4.11.2, 3.4.13
   Glycylphenylalanine + H2O ⇌ Glycine + L-phenylalanine  (cytosol)
   Genes: 556269.4.peg.1244 or 556269.4.peg.1377 or 556269.4.peg.1549 or 556269.4.peg.319

16. Hydrolysis of Prolylglycine, EC 3.4.13.18
   Glycylproline + H2O ⇌ Glycine + L-proline  (cytosol)
   Genes: 556269.4.peg.1244 or 556269.4.peg.1377 or 556269.4.peg.1549 or 556269.4.peg.319

17. Hydrolysis of Glycyl-L-tyrosine
   Glycyl-L-tyrosine + H2O ⇌ Glycine + L-tyrosine  (cytosol)
   Genes: 556269.4.peg.1244 or 556269.4.peg.1377 or 556269.4.peg.1549 or 556269.4.peg.319

18. Gly-Cys aminopeptidase
   Gly-Cys + H2O → L-cysteine + Glycine  (cytosol)
   Genes: 556269.4.peg.1244 or 556269.4.peg.1377 or 556269.4.peg.1549 or 556269.4.peg.319

Subsystem: Peptide metabolism